One subsystem of KBase model GCF_000218875.1, a genome-scale metabolic model of Zymomonas mobilis subsp. pomaceae ATCC 29192: 5 reactions and 5 genes.
The model file names no subsystems; reactions are grouped by the subsystem or pathway that their identifiers have in BiGG, VMH, KEGG or MetaCyc, so a group may be only a fragment of its pathway.

- ATP + Toxopyrimidine <=> ADP + H+ + 4-Amino-5-phosphomethyl-2-methylpyrimidine in the cytosol. ATP:4-amino-5-hydroxymethyl-2-methylpyrimidine 5-phosphotransferase (EC 2.7.1.49), encoded by ZYMOP_RS01410.
- ATP + H+ + 4-Amino-5-phosphomethyl-2-methylpyrimidine <=> ADP + 4-Amino-2-methyl-5-diphosphomethylpyrimidine in the cytosol. ATP:4-amino-2-methyl-5-phosphomethylpyrimidine phosphotransferase (EC 2.7.4.7), encoded by ZYMOP_RS01410.
- 4-Methyl-5--2-phosphoethyl-thiazole + 4-Amino-2-methyl-5-diphosphomethylpyrimidine <=> PPi + Thiamine phosphate in the cytosol. 2-methyl-4-amino-5-hydroxymethylpyrimidine-diphosphate:4-methyl-5-(2-phosphoethyl)-thiazole 2-methyl-4-aminopyridine-5-methenyltransferase (EC 2.5.1.3), encoded by ZYMOP_RS04415.
- ATP + H+ + Thiamine phosphate <=> ADP + TPP in the cytosol. ATP:thiamin-phosphate phosphotransferase (EC 2.7.4.16), encoded by ZYMOP_RS08080.
- Pyruvate + H+ + Glyceraldehyde3-phosphate => CO2 + 1-deoxy-D-xylulose5-phosphate in the cytosol. 1-Deoxy-D-xylulose-5-phosphate pyruvate-lyase (carboxylating) (EC 2.2.1.7), encoded by ZYMOP_RS00370 and ZYMOP_RS07840.

Subsystem: Thiamine metabolism